One subsystem of Genome-scale model of Yarrowia lipolytica W29 (yhong075-sketch/iyali26_gem), a genome-scale metabolic model of Yarrowia lipolytica: 14 reactions and 12 genes.

1. 1-pyrroline-5-carboxylate dehydrogenase, EC 1.2.1.88
   1-pyrroline-5-carboxylate + 2 H2O + NAD + H+_p+1 -> L-glutamate + NADH  (mitochondria)
   Genes: YALI1_B12993g [YALI1B12993g]
   Rhea 16417, 16418; KEGG R00707; MetaNetX MNXR102301

2. aspartate transaminase, EC 2.6.1.1
   2-oxoglutarate + L-aspartate <-> L-glutamate + oxaloacetate  (mitochondria)
   Genes: YALI1_B03198g [YALI1B03198g] or YALI1_F36966g [YALI1F36966g]
   Rhea 21824, 21825; KEGG R00355; MetaNetX MNXR192556

3. L-alanine transaminase, EC 2.6.1.2, 2.6.1.1, 2.6.1.5
   2-oxoglutarate + L-alanine <-> pyruvate + L-glutamate  (mitochondria)
   Genes: YALI1_D08125g [YALI1D08125g]
   Rhea 19453, 19454; KEGG R00258; MetaNetX MNXR95698

4. aspartate transaminase, EC 2.6.1.1
   2-oxoglutarate + L-aspartate <-> L-glutamate + oxaloacetate  (peroxisome)
   Genes: YALI1_B03198g [YALI1B03198g] or YALI1_F36966g [YALI1F36966g]
   Rhea 21824, 21825; KEGG R00355; MetaNetX MNXR192556

5. 3-oxalomalate glyoxylate-lyase (oxaloacetate-forming), EC 4.1.3.13
   3-oxalomalate + 3 H+_p+1 <-> glyoxylate + oxaloacetate  (cytoplasm)
   Rhea 22032, 22033; KEGG R00477; MetaNetX MNXR106549

6. alanine glyoxylate aminotransferase, EC 2.6.1.44
   L-alanine + glyoxylate -> pyruvate + L-glycine  (cytoplasm)
   Genes: YALI1_E19852g [YALI1E19852g]
   Rhea 24248, 24249; KEGG R00369; MetaNetX MNXR95618

7. aspartate transaminase, EC 2.6.1.1
   2-oxoglutarate + L-aspartate <-> L-glutamate + oxaloacetate  (cytoplasm)
   Genes: YALI1_B03198g [YALI1B03198g] or YALI1_F36966g [YALI1F36966g]
   Rhea 21824, 21825; KEGG R00355; MetaNetX MNXR192556

8. glutamate dehydrogenase (NAD), EC 1.4.1.2, 1.4.1.14, 1.4.1.3, 1.4.1.4
   H2O + L-glutamate + NAD -> ammonium + 2-oxoglutarate + NADH  (cytoplasm)
   Genes: COBRAProtein363 [YALI1E11943g]
   Rhea 15133, 15134; KEGG R00243; MetaNetX MNXR144972

9. glutamate dehydrogenase (NADP), EC 1.4.1.4, 1.4.1.13, 1.4.1.3
   H+_p+1 + ammonium + NADPH + 2-oxoglutarate -> H2O + NADP(+)_C21H28N7O17P3 + L-glutamate  (cytoplasm)
   Genes: YALI1_F23664g [YALI1F23664g]
   Rhea 11612, 11613; KEGG R00248; MetaNetX MNXR100086

10. glutamine synthetase, EC 6.3.1.2
   ammonium + L-glutamate + ATP -> phosphate + L-glutamine + ADP  (cytoplasm)
   Genes: COBRAProtein367 [YALI1F00821g]
   Rhea 16169, 16170; KEGG R00253; MetaNetX MNXR100024

11. asparagine synthase (glutamine-hydrolysing), EC 6.3.5.4
   H2O + L-glutamine + ATP + L-aspartate -> L-glutamate + AMP + diphosphate + L-asparagine  (cytoplasm)
   Genes: YALI1_A13454g [YALI1A13454g] or YALI1_F35822g [YALI1F35822g]
   Rhea 12228, 12229; KEGG R00578; MetaNetX MNXR153021

12. L-Glutamate:ammonia ligase (ADP-forming), EC 6.3.1.2
   ammonium + L-glutamate + ATP -> phosphate + L-glutamine + ADP  (cytoplasm)
   Genes: YALI1_D16151g [YALI1D16151g] or COBRAProtein367 [YALI1F00821g]
   Rhea 16169, 16170; KEGG R00253; MetaNetX MNXR100024

13. glutamate synthase (NADH2), EC 1.4.1.14
   2-oxoglutarate + NADH + L-glutamine -> 2 L-glutamate + NAD  (cytoplasm)
   Genes: YALI1_B26112g [YALI1B26112g]
   Rhea 13753, 13754; KEGG R00093; MetaNetX MNXR100289

14. glutaminase, EC 3.5.1.2, 1.4.1.13, 1.4.1.14, 1.4.7.1, 2.6.1.85
   H2O + L-glutamine -> ammonium + L-glutamate  (cytoplasm)
   Rhea 15889, 15890; KEGG R00256; MetaNetX MNXR100030

Genes: YALI1_B12993g, YALI1_E19852g, YALI1_A13454g, YALI1_F35822g, YALI1_B03198g, YALI1_F36966g, COBRAProtein363, YALI1_F23664g, YALI1_B26112g, COBRAProtein367, YALI1_D08125g, YALI1_D16151g

Subsystem: Alanine, aspartate and glutamate metabolism